# Microbial metabolism in diverse environments - Microbacterium phosphatis
KEGG pathway mphs01120
Organism: Microbacterium phosphatis (Prokaryotes > Bacteria > Actinomycetota > Microbacterium)
Projected from a reference pathway through KEGG orthologs, so not all of it need apply to this organism.
Only part of this genome's gene assignments is listed here.
Class: Pathway map

Pentose phosphate pathway, oxidative phase, glucose-6P => ribulose-5P (module M00006, partly present)
1) beta-D-Glucose 6-phosphate <=> D-Glucono-1,5-lactone 6-phosphate. Reaction R02736 or R10907.
2) D-Glucono-1,5-lactone 6-phosphate <=> 6-Phospho-D-gluconate. Reaction R02035.
3) 6-Phospho-D-gluconate <=> D-Ribulose 5-phosphate. 6-Phospho-D-gluconate + NADP+ <=> D-Ribulose 5-phosphate + CO2 + NADPH + H+ (R01528, EC 1.1.1.44). Catalysed by 6-phosphogluconate dehydrogenase: gndA (ACOKGD_10120). Alternatively: 6-Phospho-D-gluconate + NAD+ <=> D-Ribulose 5-phosphate + CO2 + NADH + H+ (R10221, EC 1.1.1.343). Catalysed by 6-phosphogluconate dehydrogenase: gndA.

Further reactions
  Succinate <=> Succinyl-CoA. ATP + Succinate + CoA <=> ADP + Orthophosphate + Succinyl-CoA (R00405, EC 6.2.1.5). Catalysed by succinyl-CoA synthetase alpha subunit: sucD (ACOKGD_12625); succinyl-CoA synthetase beta subunit: sucC (ACOKGD_12630).
  Acetate <=> Acetyl-CoA. ATP + Acetate + CoA <=> AMP + Diphosphate + Acetyl-CoA (R00235, EC 6.2.1.1). Catalysed by acetyl-CoA synthetase: acs (ACOKGD_12220).
  (2S)-Lactyl-2-diphospho-5'-guanosine + 7,8-Didemethyl-8-hydroxy-5-deazariboflavin <=> Coenzyme F420-0. 7,8-Didemethyl-8-hydroxy-5-deazariboflavin + (2S)-Lactyl-2-diphospho-5'-guanosine <=> Coenzyme F420-0 + GMP (R09398, EC 2.7.8.28). Catalysed by LPPG:FO 2-phospho-L-lactate transferase: cofD (ACOKGD_06170).
  Sulfate <=> Adenylyl sulfate. ATP + Sulfate <=> Diphosphate + Adenylyl sulfate (R00529, EC 2.7.7.4). Catalysed by sulfate adenylyltransferase subunit 2: cysD (ACOKGD_08315).
  Pyruvate <=> Phosphoenolpyruvate. ATP + Pyruvate <=> ADP + Phosphoenolpyruvate (R00200, EC 2.7.1.40). Catalysed by pyruvate kinase: pyk (ACOKGD_07900).
  Enolpyruvoyl-2-diphospho-5'-guanosine + 7,8-Didemethyl-8-hydroxy-5-deazariboflavin <=> Dehydro coenzyme F420-0. Enolpyruvoyl-2-diphospho-5'-guanosine + 7,8-Didemethyl-8-hydroxy-5-deazariboflavin <=> GMP + Dehydro coenzyme F420-0 (R12648, EC 2.7.8.28). Catalysed by LPPG:FO 2-phospho-L-lactate transferase: cofD.
  Pyruvate <=> Acetyl-CoA. Pyruvate + CoA + NAD+ <=> Acetyl-CoA + CO2 + NADH + H+ (R00209, EC 1.2.1.104). Catalysed by dihydrolipoyl dehydrogenase: lpdA (ACOKGD_05455), lpdA (ACOKGD_08445).
  2-Oxoglutarate <=> Succinyl-CoA. 2-Oxoglutarate + CoA + NAD+ <=> Succinyl-CoA + CO2 + NADH + H+ (R08549, EC 1.2.1.105). Catalysed by dihydrolipoyl dehydrogenase: lpdA.
  L-Glutamate <=> L-Glutamyl-tRNA(Glu). tRNA(Glu) + L-Glutamate + ATP <=> L-Glutamyl-tRNA(Glu) + Diphosphate + AMP (R05578, EC 6.1.1.17). Catalysed by glutamyl-tRNA synthetase: gltX (ACOKGD_06000).
  D-Glucose 1-phosphate <=> alpha-D-Glucose 6-phosphate (R00959, EC 5.4.2.2). Catalysed by phosphoglucomutase: pgm (ACOKGD_14080).
  LL-2,6-Diaminoheptanedioate <=> meso-2,6-Diaminoheptanedioate (R02735, EC 5.1.1.7). Catalysed by diaminopimelate epimerase: dapF (ACOKGD_04470).
  2,3,4,5-Tetrahydrodipicolinate <=> (2S,4S)-4-Hydroxy-2,3,4,5-tetrahydrodipicolinate. 2,3,4,5-Tetrahydrodipicolinate + NAD+ + H2O <=> (2S,4S)-4-Hydroxy-2,3,4,5-tetrahydrodipicolinate + NADH + H+ (R04198, EC 1.17.1.8). Catalysed by 4-hydroxy-tetrahydrodipicolinate reductase: dapB (ACOKGD_04370).
  2,3,4,5-Tetrahydrodipicolinate <=> (2S,4S)-4-Hydroxy-2,3,4,5-tetrahydrodipicolinate. 2,3,4,5-Tetrahydrodipicolinate + NADP+ + H2O <=> (2S,4S)-4-Hydroxy-2,3,4,5-tetrahydrodipicolinate + NADPH + H+ (R04199, EC 1.17.1.8). Catalysed by 4-hydroxy-tetrahydrodipicolinate reductase: dapB.
  2,3,4,5-Tetrahydrodipicolinate <=> N-Succinyl-2-L-amino-6-oxoheptanedioate. Succinyl-CoA + 2,3,4,5-Tetrahydrodipicolinate + H2O <=> CoA + N-Succinyl-2-L-amino-6-oxoheptanedioate (R04365, EC 2.3.1.117). Catalysed by 2,3,4,5-tetrahydropyridine-2,6-dicarboxylate N-succinyltransferase: dapD (ACOKGD_09450).

Other genes on the map
  prpB (ACOKGD_01540): methylisocitrate lyase [K03417; EC 4.1.3.30]
